One subsystem of 119602.565 (emmamglass/ProbioticsAndWomensHealth), a genome-scale metabolic model of Streptococcus dysgalactiae subsp. equisimilis: 10 reactions and 10 genes.
The model file names no subsystems; reactions are grouped by the subsystem or pathway that their identifiers have in BiGG, VMH, KEGG or MetaCyc, so a group may be only a fragment of its pathway.
Identifiers like sds:SDEG_1980 are KEGG genes, often of other species, which seem to stand in for this genome's matching genes.

reaction | equation | compartment | EC | gene rule | PMID
GALU | UTP + Glucose-1-phosphate <=> PPi + UDP-glucose | cytosol | 2.7.7.9 | sds:SDEG_1980 | -
3-dehydro-L-gulonate-6-phosphate carboxy-lyase | 3-keto-L-gulonate-6-phosphate + H+ => L-Xylulose 5-phosphate + CO2 | cytosol | 4.1.1.85 | sdg:SDE12394_10165 | -
Ribulose Phosphate 3 Epimerase | L-ribulose-5-phosphate <=> L-Xylulose 5-phosphate | cytosol | 5.-.-.-, 5.1.3.1, 5.1.3.22 | sdg:SDE12394_10160 | -
L-ribulose-5-phosphate 4-epimerase | L-ribulose-5-phosphate <=> D-Xylulose5-phosphate | cytosol | 5.1.3.4 | sdg:SDE12394_10155 | -
D-mannonate hydro-lyase | D-Mannonate => H2O + 2-keto-3-deoxygluconate | cytosol | 4.2.1.8 | sdc:SDSE_1440 | -
2-Dehydro-3-deoxy-D-gluconate:NAD+ 5-oxidoreductase | NAD + 2-keto-3-deoxygluconate <=> 2,5-Diketo-3-deoxy-D-gluconate + NADH + H+ | cytosol | 1.1.1.125, 1.1.1.127 | smus:C7J88_08295 or saga:M5M_08075 | -
beta-D-glucuronoside glucuronosohydrolase | Glucuronide + H2O <=> Alcohol + beta-D-Glucuronic acid | cytosol | 3.2.1.31 | sdg:SDE12394_07325 | -
D-glucuronate aldose-ketose-isomerase | beta-D-Glucuronic acid <=> D-Fructuronate | cytosol | 5.3.1.12 | sdg:SDE12394_07310 | -
D-xylose:NADP+ 1-oxidoreductase | beta-D-Xylose + NADP <=> D-Xylonolactone + NADPH + H+ | cytosol | 1.1.1.179 | pta:HPL003_12505 | -
D-Galacturonate aldose-ketose-isomerase | galacturonate <=> D-Tagaturonate | cytosol | 5.3.1.12 | sdg:SDE12394_07310 | -

Subsystem: Pentose and glucuronate interconversions